Vitamin B12 metabolism in Bacteroides nov ERR1022359
Subsystem of AGORA2 Bacteroides nov ERR1022359, a genome-scale metabolic model of Bacteroides nov ERR1022359, version 2.01. It holds 11 reactions and 6 genes.

- Adenosyl cobyrinate diamide + 4 ATP + 4 L-glutamine + 4 H2O => adenosyl-cobyric acid + 4 ADP + 4 L-glutamate + 4 H+ + 4 phosphate in the cytosol. adenosylcobyric acid synthase (glutamine-hydrolysing) (EC 6.3.5.10), encoded by ERR1022359.contigs.RAST.CDS.1999.
- adenosyl-cobyric acid + 1-Aminopropan-2-ol + ATP => Adenosyl cobinamide + ADP + H+ + phosphate in the cytosol. adenosylcobinamide-phosphate synthase (EC 6.3.1.10), encoded by ERR1022359.contigs.RAST.CDS.1997.
- Adenosyl cobinamide + ATP => Adenosyl cobinamide phosphate + ADP + H+ in the cytosol. Adenosyl cobinamide kinase (EC 2.7.1.156), encoded by ERR1022359.contigs.RAST.CDS.1993.
- Adenosyl cobinamide phosphate + GTP + H+ => Adenosine-GDP-cobinamide + Diphosphate in the cytosol. Adenosyl cobinamide phosphate guanyltransferase (EC 2.7.1.156), encoded by ERR1022359.contigs.RAST.CDS.1993.
- Adenosine-GDP-cobinamide + N1-(alpha-D-ribosyl)-5,6-dimethylbenzimidazole => Adenosylcobalamin + GMP + H+ in the cytosol. Adenosylcobalamin 5-phosphate synthase (EC 3.1.3.73), encoded by ERR1022359.contigs.RAST.CDS.1995.
- Adenosyl cobinamide + GTP => Adenosyl cobinamide phosphate + GDP + H+ in the cytosol. Adenosyl cobinamide kinase (GTP) (EC 2.7.1.156), encoded by ERR1022359.contigs.RAST.CDS.1993.
- ATP + Cobinamide + H+ <=> Adenosyl cobinamide + triphosphate(5-) in the cytosol. Cobinamide adenyltransferase (EC 2.5.1.17), no gene assigned.
- adenosyl-cobyric acid + D-1-Aminopropan-2-ol O-phosphate + ATP => Adenosyl cobinamide phosphate + ADP + H+ + phosphate in the cytosol. adenosylcobinamide-phosphate synthase (EC 6.3.1.10), encoded by ERR1022359.contigs.RAST.CDS.1997.
- 2 S-Adenosyl-L-methionine + Coproporphyrinogen III => 2 CO2 + 2 5-Deoxyadenosine + 2 L-methionine + Protoporphyrinogen IX in the cytosol. Oxygen Independent coproporphyrinogen-III oxidase (EC 1.3.99.22), no gene assigned.
- N1-(5-Phospho-alpha-D-ribosyl)-5,6-dimethylbenzimidazole + H2O => phosphate + N1-(alpha-D-ribosyl)-5,6-dimethylbenzimidazole in the cytosol. alpha-ribazole 5-phosphate phosphatase (EC 3.1.3.-), encoded by ERR1022359.contigs.RAST.CDS.1996.
- H+ + L-Threonine O-3-phosphate => D-1-Aminopropan-2-ol O-phosphate + CO2 in the cytosol. threonine-phosphate decarboxylase (EC 4.1.1.81), encoded by ERR1022359.contigs.RAST.CDS.1998.

Genes: ERR1022359.contigs.RAST.CDS.1993, ERR1022359.contigs.RAST.CDS.1997, ERR1022359.contigs.RAST.CDS.1999, ERR1022359.contigs.RAST.CDS.1995, ERR1022359.contigs.RAST.CDS.1996, ERR1022359.contigs.RAST.CDS.1998